AGORA2 Salmonella enterica subsp enterica serovar Typhimurium str STm12: Fatty acid biosynthesis
Organism: Salmonella enterica subsp enterica serovar Typhimurium str STm12
3 reactions and 2 genes.

reaction | equation | compartment | EC | gene rule | PMID
3-Hydroxy-OPC4-CoA :NAD+ Oxidoreductase | 3-Hydroxy-OPC4-CoA + NAD+ <=> 3-Oxo-OPC4-CoA + H+ + NADH | cytosol | - | B580_RS29275 or B580_RS35930 | -
3-Hydroxy-OPC6-CoA:NAD+ Oxidoreductase | 3-Hydroxy-OPC6-CoA + NAD+ <=> 3-Oxo-OPC6-CoA + H+ + NADH | cytosol | - | B580_RS35930 or B580_RS29275 | -
3-Hydroxy-OPC8-CoA:NAD+ Oxidoreductase | 3-Hydroxy-OPC8-CoA + NAD+ <=> 3-Oxo-OPC8-CoA + H+ + NADH | cytosol | - | B580_RS29275 or B580_RS35930 | -